One subsystem of 338188.169 (emmamglass/ProbioticsAndWomensHealth), a genome-scale metabolic model of Bacteroides finegoldii: 3 reactions and 1 gene.
The model file names no subsystems; reactions are grouped by the subsystem or pathway that their identifiers have in BiGG, VMH, KEGG or MetaCyc, so a group may be only a fragment of its pathway.
The model names genes by KEGG entries, such as bfr:BF1290. These are probably homologs, not this organism's own genes.

- 2-Phenyl-1,3-propanediol monocarbamate + NAD <-> 3-Carbamoyl-2-phenylpropionaldehyde + NADH + H+ in the cytosol. 2-phenyl-1,3-propanediol monocarbamate:NAD+ oxidoreductase (EC 1.1.1.1), encoded by bfr:BF1290.
- 4-Hydroxy-5-phenyltetrahydro-1,3-oxazin-2-one + NAD -> 5-Phenyl-1,3-oxazinane-2,4-dione + NADH + H+ in the cytosol. 4-hydroxy-5-phenyltetrahydro-1,3-oxazin-2-one:NAD+ oxidoreductase (EC 1.1.1.1), encoded by bfr:BF1290.
- Aldophosphamide + NADH + H+ <-> Alcophosphamide + NAD in the cytosol. alcophosphamide:NAD+ oxidoreductase (EC 1.1.1.1), encoded by bfr:BF1290.

Subsystem: Drug metabolism - cytochrome P450